One subsystem of Path2Models BMID000000140416, a genome-scale metabolic model of Methanocorpusculum labreanum (strain ATCC 43576 / DSM 4855 / Z): 28 reactions and 38 genes.
The model assigns no subsystems; reactions are grouped by the KEGG pathway of their KEGG reaction, so a group may be only a fragment of its pathway. Arrows are two-way because the pipeline did not curate directions.

- 2-oxoglutarate + L-tyrosine zwitterion ⇌ 3-(4-hydroxyphenyl)pyruvate + L-glutamate in the intracellular. L-tyrosine:2-oxoglutarate aminotransferase (EC 2.6.1.1, 2.6.1.5, 2.6.1.57, 2.6.1.9), encoded by MLAB_RS01070 [Mlab_0207] or MLAB_RS05235 [Mlab_0994] or hisC [Mlab_1128].
- prephenate + NAD(+) ⇌ NADH(2-) + CO(2) + 3-(4-hydroxyphenyl)pyruvate in the intracellular. Prephenate:NAD+ oxidoreductase(decarboxylating) (EC 1.3.1.12, 1.3.1.43, 1.3.1.52), encoded by MLAB_RS03155 [Mlab_0599].
- CO(2) + 3-(4-hydroxyphenyl)pyruvate + NADPH ⇌ NADP(+) + prephenate in the intracellular. Prephenate:NADP+ oxidoreductase(decarboxylating) (EC 1.3.1.13, 1.3.1.43), encoded by MLAB_RS03155 [Mlab_0599].
- H(+) + NADPH + 3-Dehydroshikimate ⇌ NADP(+) + shikimate in the intracellular. Shikimate:NADP+ 3-oxidoreductase (EC 1.1.1.25, 1.1.1.282), encoded by MetaCyc_GH7C_1712_MONOMER.
- H(+) + 3-phosphoshikimate + ADP ⇌ ATP + shikimate in the intracellular. ATP:shikimate 3-phosphotransferase (EC 2.7.1.71), encoded by MLAB_RS08725 [Mlab_1651] or MetaCyc_GH7C_1711_MONOMER.
- H(+) + prephenate ⇌ CO(2) + H2O + keto-phenylpyruvate in the intracellular. prephenate hydro-lyase (decarboxylating; phenylpyruvate-forming) (EC 1.3.1.12, 4.2.1.51, 4.2.1.91), encoded by MLAB_RS03150 [Mlab_0598] or MetaCyc_GH7C_615_MONOMER.
- H(+) + 1-(2-carboxylatophenylamino)-1-deoxy-D-ribulose 5-phosphate(3-) ⇌ CO(2) + H2O + (1S,2R)-1-C-(indol-3-yl)glycerol 3-phosphate(2-) in the intracellular. 1-(2-Carboxyphenylamino)-1-deoxy-D-ribulose-5-phosphate carboxy-lyase(cyclizing) (EC 4.1.1.48), encoded by MLAB_RS07395 [Mlab_1396] or MetaCyc_GH7C_1450_MONOMER.
- H2O + D-glyceraldehyde 3-phosphate + L-tryptophan zwitterion ⇌ L-serine + (1S,2R)-1-C-(indol-3-yl)glycerol 3-phosphate(2-) in the intracellular. L-serine hydro-lyase [adding 1-C-(indol-3-yl)glycerol 3-phosphate; L-tryptophan and glyceraldehyde-3-phosphate-forming] (EC 4.2.1.20), encoded by trpA [Mlab_1393] or trpB [Mlab_1394] or MetaCyc_GH7C_960_MONOMER or MetaCyc_GH7C_1447_MONOMER or MetaCyc_GH7C_1448_MONOMER.
- indole + D-glyceraldehyde 3-phosphate ⇌ (1S,2R)-1-C-(indol-3-yl)glycerol 3-phosphate(2-) in the intracellular. (1S,2R)-1-C-(indol-3-yl)glycerol 3-phosphate D-glyceraldehyde-3-phosphate-lyase (EC 4.1.2.8, 4.2.1.20), encoded by trpA [Mlab_1393] or MetaCyc_GH7C_960_MONOMER or MetaCyc_GH7C_1447_MONOMER or MetaCyc_GH7C_1448_MONOMER.
- H2O + L-tryptophan zwitterion ⇌ indole + L-serine in the intracellular. L-serine hydro-lyase (adding indole; L-tryptophan-forming) (EC 4.2.1.122, 4.2.1.20), encoded by trpB [Mlab_1394] or trpA [Mlab_1393] or MetaCyc_GH7C_960_MONOMER or MetaCyc_GH7C_1447_MONOMER or MetaCyc_GH7C_1448_MONOMER.
- H(+) + L-arogenate(1-) ⇌ CO(2) + H2O + L-phenylalanine in the intracellular. L-arogenate hydro-lyase (decarboxylating; L-phenylalanine-forming) (EC 4.2.1.51, 4.2.1.91), encoded by MLAB_RS03150 [Mlab_0598].
- 2-oxoglutarate + L-phenylalanine ⇌ keto-phenylpyruvate + L-glutamate in the intracellular. L-Phenylalanine:2-oxoglutarate aminotransferase (EC 2.6.1.1, 2.6.1.24, 2.6.1.42, 2.6.1.5, 2.6.1.57, 2.6.1.58, 2.6.1.60, 2.6.1.7, 2.6.1.9), encoded by hisC [Mlab_1128] or MLAB_RS01070 [Mlab_0207] or MLAB_RS05235 [Mlab_0994] or MetaCyc_GH7C_210_MONOMER.
- H(+) + anthranilate + pyruvate + L-glutamate ⇌ chorismate(2-) + L-glutamine zwitterion in the intracellular. Chorismate pyruvate-lyase (amino-accepting) (EC 4.1.3.27), encoded by MLAB_RS07405 [Mlab_1398] or MLAB_RS07410 [Mlab_1399] or MetaCyc_GH7C_1452_MONOMER or MetaCyc_GH7C_1453_MONOMER.
- chorismate(2-) + phosphate ⇌ 5-O-(1-carboxylatovinyl)-3-phosphonatoshikimate in the intracellular. 5-O-(1-Carboxyvinyl)-3-phosphoshikimate phosphate-lyase (chorismate-forming) (EC 4.2.3.5), encoded by aroC [Mlab_1649] or MetaCyc_GH7C_1709_MONOMER.
- 3-phosphoshikimate + phosphoenolpyruvate ⇌ 5-O-(1-carboxylatovinyl)-3-phosphonatoshikimate + phosphate in the intracellular. Phosphoenolpyruvate:3-phosphoshikimate 5-O-(1-carboxyvinyl)-transferase (EC 2.5.1.19), encoded by aroA [Mlab_1650] or MetaCyc_GH7C_1710_MONOMER.
- H(+) + anthranilate + H2O + pyruvate ⇌ NH4(+) + chorismate(2-) in the intracellular. chorismate pyruvate-lyase (amino-accepting; anthranilate-forming) (EC 4.1.3.27), encoded by MLAB_RS07405 [Mlab_1398] or MLAB_RS07410 [Mlab_1399].
- H2O + 2-amino-2,3,7-trideoxy-D-lyxo-hept-6-ulosonate + NAD(+) ⇌ H(+) + NADH(2-) + NH4(+) + (-)-3-dehydroquinate in the intracellular. R08569 (EC 1.4.1.-, 1.4.1.24), encoded by MLAB_RS08735 [Mlab_1653] or MetaCyc_GH7C_1713_MONOMER.
- H2O + 3-Dehydroshikimate ⇌ (-)-3-dehydroquinate in the intracellular. 3-Dehydroquinate hydro-lyase (EC 4.2.1.10), encoded by aroE [Mlab_1652] or MetaCyc_GH7C_1712_MONOMER.
- H2O + NAD(+) + L-phenylalanine ⇌ H(+) + NADH(2-) + NH4(+) + keto-phenylpyruvate in the intracellular. L-phenylalanine:NAD+ oxidoreductase (deaminating) (EC 1.4.1.20, 1.4.1.9), encoded by MLAB_RS01070 [Mlab_0207] or MLAB_RS05235 [Mlab_0994] or hisC [Mlab_1128].
- H2O + dioxygen + L-phenylalanine ⇌ NH4(+) + keto-phenylpyruvate + hydrogen peroxide in the intracellular. L-Phenylalanine:oxygen oxidoreductase (deaminating) (EC 1.4.3.2), encoded by MLAB_RS01070 [Mlab_0207] or MLAB_RS05235 [Mlab_0994] or hisC [Mlab_1128].
- H(+) + H2O + dioxygen + L-tyrosine zwitterion ⇌ H(+) + NH4(+) + 3-(4-hydroxyphenyl)pyruvate + hydrogen peroxide in the intracellular. L-Tyrosine:oxygen oxidoreductase (deaminating) (EC 1.4.3.2), encoded by MLAB_RS01070 [Mlab_0207] or MLAB_RS05235 [Mlab_0994] or hisC [Mlab_1128].
- pyruvate + L-tyrosine zwitterion ⇌ 3-(4-hydroxyphenyl)pyruvate + L-alanine zwitterion in the intracellular. L-tyrosine:pyruvate aminotransferase (EC 2.6.1.58), encoded by MLAB_RS01070 [Mlab_0207] or MLAB_RS05235 [Mlab_0994] or hisC [Mlab_1128].
- pyruvate + L-phenylalanine ⇌ keto-phenylpyruvate + L-alanine zwitterion in the intracellular. L-phenylalanine:pyruvate aminotransferase (EC 2.6.1.58), encoded by MLAB_RS01070 [Mlab_0207] or MLAB_RS05235 [Mlab_0994] or hisC [Mlab_1128].
- anthranilate + 5-phosphoribosyl diphosphate ⇌ diphosphate(3-) + N-(5-phosphonato-beta-D-ribosyl)anthranilate in the intracellular. N-(5-Phospho-D-ribosyl)anthranilate:pyrophosphate phosphoribosyl-transferase (EC 2.4.2.18), encoded by trpD [Mlab_1397] or MetaCyc_GH7C_1451_MONOMER.
- N-(5-phosphonato-beta-D-ribosyl)anthranilate ⇌ 1-(2-carboxylatophenylamino)-1-deoxy-D-ribulose 5-phosphate(3-) in the intracellular. N-(5-Phospho-beta-D-ribosyl)anthranilate ketol-isomerase (EC 5.3.1.24), encoded by MLAB_RS07390 [Mlab_1395] or MLAB_RS08765 [Mlab_1659] or MetaCyc_GH7C_1719_MONOMER.
- 2-amino-2,3,7-trideoxy-D-lyxo-hept-6-ulosonate + 2,3-dioxopropyl phosphate ⇌ 1-deoxy-D-threo-hexo-2,5-diulose 6-phosphate + L-aspartate 4-semialdehyde in the intracellular. R08568 (EC 2.2.1.10), encoded by MLAB_RS03160 [Mlab_0600] or MLAB_RS08740 [Mlab_1654] or MetaCyc_GH7C_1714_MONOMER.
- methylglyoxal + D-fructofuranose 1-phosphate(2-) ⇌ 1-deoxy-D-threo-hexo-2,5-diulose 6-phosphate + D-glyceraldehyde in the intracellular. 6-deoxy-5-ketofructose 1-phosphate synthase (EC 2.2.1.11), encoded by MLAB_RS05990 [Mlab_1135].
- methylglyoxal + D-fructofuranose 1,6-bisphosphate(4-) ⇌ 1-deoxy-D-threo-hexo-2,5-diulose 6-phosphate + D-glyceraldehyde 3-phosphate in the intracellular. 2-oxopropanal:D-fructose 1,6-bisphosphate glycerone-phosphotransferase (EC 2.2.1.11), encoded by MLAB_RS05990 [Mlab_1135] or MetaCyc_GH7C_1171_MONOMER.

Genes: trpA, trpB, MetaCyc_GH7C_960_MONOMER, MetaCyc_GH7C_1447_MONOMER, MetaCyc_GH7C_1448_MONOMER, MLAB_RS01070, MLAB_RS05235, hisC, MetaCyc_GH7C_210_MONOMER, aroC, MetaCyc_GH7C_1709_MONOMER, MLAB_RS07395, MetaCyc_GH7C_1450_MONOMER, MLAB_RS07390, MLAB_RS08765, MetaCyc_GH7C_1719_MONOMER, trpD, MetaCyc_GH7C_1451_MONOMER, MLAB_RS07405, MLAB_RS07410, MetaCyc_GH7C_1452_MONOMER, MetaCyc_GH7C_1453_MONOMER, MLAB_RS03150, MetaCyc_GH7C_615_MONOMER, MLAB_RS03155, aroA, MetaCyc_GH7C_1710_MONOMER, MLAB_RS08725, MetaCyc_GH7C_1711_MONOMER, aroE, MetaCyc_GH7C_1712_MONOMER, MLAB_RS08735, MetaCyc_GH7C_1713_MONOMER, MLAB_RS03160, MLAB_RS08740, MetaCyc_GH7C_1714_MONOMER, MLAB_RS05990, MetaCyc_GH7C_1171_MONOMER

Subsystem: Phenylalanine, tyrosine and tryptophan biosynthesis